Cardiolipin Biosynthesis CL(i-13:0/i-16:0/i-16:0/a-13:0) (SMP0058366, PW059291)

Organism: Homo sapiens
Category: Disease

Summary:
Cardiolipin (CL) is an important component of the inner mitochondrial membrane where it constitutes about 20% of the total lipid composition. It is essential for the optimal function of numerous enzymes that are involved in mitochondrial energy metabolism. (Wikipedia) Cardiolipin biosynthesis occurs mainly in the mitochondria, but there also exists an alternative synthesis route for CDP-diacylglycerol that takes place in the endoplasmic reticulum. This second route may supplement this pathway. All membrane-localized enzymes are coloured dark green in the image. First, dihydroxyacetone phosphate (or glycerone phosphate) from glycolysis is used by the cytosolic enzyme glycerol-3-phosphate dehydrogenase [NAD(+)] to synthesize sn-glycerol 3-phosphate. Second, the mitochondrial outer membrane enzyme glycerol-3-phosphate acyltransferase esterifies an acyl-group to the sn-1 position of sn-glycerol 3-phosphate to form 1-acyl-sn-glycerol 3-phosphate (lysophosphatidic acid or LPA). Third, the enzyme 1-acyl-sn-glycerol-3-phosphate acyltransferase converts LPA into phosphatidic acid (PA or 1,2-diacyl-sn-glycerol 3-phosphate) by esterifying an acyl-group to the sn-2 position of the glycerol backbone. PA is then transferred to the inner mitochondrial membrane to continue cardiolipin synthesis. Fourth, magnesium-dependent phosphatidate cytidylyltransferase catalyzes the conversion of PA into CDP-diacylglycerol. Fifth, CDP-diacylglycerol--glycerol-3-phosphate 3-phosphatidyltransferase synthesizes phosphatidylglycerophosphate (PGP). Sixth, phosphatidylglycerophosphatase and protein-tyrosine phosphatase dephosphorylates PGP to form phosphatidylglycerol (PG). Last, cardiolipin synthase catalyzes the synthesis of cardiolipin by transferring a phosphatidyl group from a second CDP-diacylglycerol to PG. It requires a divalent metal cation cofactor. Newly synthesized cardiolipins undergo remodeling, a process carried out by the enzyme tafazzin. A mutated tafazzin gene disrupts this post-synthetic remodeling and causes Barth syndrome (BTHS), an X-linked human disease (PMID: 16973164). BTHS patients seem to lack acyl specificity and consequently, many potential cardiolipin species can exist (PMID: 16226238).

Proteins:
Phosphatidate cytidylyltransferase 2 (CDS2, O95674); Cardiolipin synthase (CRLS1, Q9UJA2); CDP-diacylglycerol--glycerol-3-phosphate 3-phosphatidyltransferase, mitochondrial (PGS1, Q32NB8); Glycerol-3-phosphate acyltransferase 1, mitochondrial (GPAM, Q9HCL2); Glycerol-3-phosphate dehydrogenase [NAD(+)], cytoplasmic (GPD1, P21695); Phosphatidylglycerophosphatase and protein-tyrosine phosphatase 1 (PTPMT1, Q8WUK0); 1-acyl-sn-glycerol-3-phosphate acyltransferase epsilon (AGPAT5, Q9NUQ2)

Metabolites:
CDP-DG(i-13:0/i-16:0); CDP-DG(i-16:0/a-13:0); CL(i-13:0/i-16:0/i-16:0/a-13:0); Coenzyme A; Cytidine monophosphate; Cytidine triphosphate; Dihydroxyacetone phosphate; Glycerol 3-phosphate; Hydrogen Ion; Isohexadecanoyl-CoA; Isotridecanoyl-CoA; LPA(i-13:0/0:0); NAD; NADH; PA(i-13:0/i-16:0); PG(i-13:0/i-16:0); PGP(i-13:0/i-16:0); Phosphate; Pyrophosphate; Water

Steps:
1. NADH + Dihydroxyacetone phosphate + Hydrogen Ion => NAD + Glycerol 3-phosphate; enzyme: Glycerol-3-phosphate dehydrogenase [NAD(+)], cytoplasmic (GPD1)
2. Isotridecanoyl-CoA + Glycerol 3-phosphate => Coenzyme A + LPA(i-13:0/0:0); enzyme: Glycerol-3-phosphate acyltransferase 1, mitochondrial (GPAM)
3. LPA(i-13:0/0:0) + Isohexadecanoyl-CoA => Coenzyme A + PA(i-13:0/i-16:0); enzyme: 1-acyl-sn-glycerol-3-phosphate acyltransferase epsilon (AGPAT5)
4. PA(i-13:0/i-16:0) + Cytidine triphosphate => CDP-DG(i-13:0/i-16:0) + Pyrophosphate; enzyme: Phosphatidate cytidylyltransferase 2 (CDS2); EC 2.7.7.41
5. CDP-DG(i-13:0/i-16:0) + Glycerol 3-phosphate => Cytidine monophosphate + PGP(i-13:0/i-16:0); enzyme: CDP-diacylglycerol--glycerol-3-phosphate 3-phosphatidyltransferase, mitochondrial (PGS1); EC 2.7.8.5
6. Water + PGP(i-13:0/i-16:0) => PG(i-13:0/i-16:0) + Phosphate; enzyme: Phosphatidylglycerophosphatase and protein-tyrosine phosphatase 1 (PTPMT1)
7. PG(i-13:0/i-16:0) + CDP-DG(i-16:0/a-13:0) => Cytidine monophosphate + CL(i-13:0/i-16:0/i-16:0/a-13:0); enzyme: Cardiolipin synthase (CRLS1)

Linked pathways:
Glycolysis via Dihydroxyacetone phosphate

References:
PMID 16678169, PMID 21173190, PMID 22409430, PMID 18238778, PMID 16460752, PMID 24549054, PMID 7772607, PMID 14702039, PMID 17974005